Cardiolipin Biosynthesis CL(8:0/13:0/16:0/i-16:0) (SMP0227615)

Organism: Homo sapiens
Category: Metabolite Pathway / Metabolic

Summary
Cardiolipin (CL) is an important component of the inner mitochondrial membrane where it constitutes about 20% of the total lipid composition. It is essential for the optimal function of numerous enzymes that are involved in mitochondrial energy metabolism (Wikipedia). Cardiolipin biosynthesis occurs mainly in the mitochondria, but there also exists an alternative synthesis route for CDP-diacylglycerol that takes place in the endoplasmic reticulum. This second route may supplement this pathway. All membrane-localized enzymes are coloured dark green in the image. First, dihydroxyacetone phosphate (or glycerone phosphate) from glycolysis is used by the cytosolic enzyme glycerol-3-phosphate dehydrogenase [NAD(+)] to synthesize sn-glycerol 3-phosphate. Second, the mitochondrial outer membrane enzyme glycerol-3-phosphate acyltransferase esterifies an acyl-group to the sn-1 position of sn-glycerol 3-phosphate to form 1-acyl-sn-glycerol 3-phosphate (lysophosphatidic acid or LPA). Third, the enzyme 1-acyl-sn-glycerol-3-phosphate acyltransferase converts LPA into phosphatidic acid (PA or 1,2-diacyl-sn-glycerol 3-phosphate) by esterifying an acyl-group to the sn-2 position of the glycerol backbone. PA is then transferred to the inner mitochondrial membrane to continue cardiolipin synthesis. Fourth, magnesium-dependent phosphatidate cytidylyltransferase catalyzes the conversion of PA into CDP-diacylglycerol. Fifth, CDP-diacylglycerol--glycerol-3-phosphate 3-phosphatidyltransferase synthesizes phosphatidylglycerophosphate (PGP). Sixth, phosphatidylglycerophosphatase and protein-tyrosine phosphatase dephosphorylates PGP to form phosphatidylglycerol (PG). Last, cardiolipin synthase catalyzes the synthesis of cardiolipin by transferring a phosphatidyl group from a second CDP-diacylglycerol to PG. It requires a divalent metal cation cofactor.

Reactions among these elements
1. Dihydroxyacetone phosphate + NADH => Glycerol 3-phosphate + NAD; catalyst: Glycerol-3-phosphate dehydrogenase [NAD(+)], cytoplasmic (GPD1)
2. Octanoyl-CoA + Glycerol 3-phosphate => Coenzyme A + LysoPA(8:0/0:0); catalyst: Glycerol-3-phosphate acyltransferase (GPAM)
3. LysoPA(8:0/0:0) + Tridecanoyl-CoA => Coenzyme A + PA(8:0/13:0); catalyst: 1-Acyl-sn-glycerol-3-phosphate acyltransferase epsilon

Proteins
Glycerol-3-phosphate dehydrogenase [NAD(+)], cytoplasmic (GPD1, P21695); 1-Acyl-sn-glycerol-3-phosphate acyltransferase epsilon (AGPAT5, Q9NUQ2); Phosphatidate cytidylyltransferase 2 (CDS2, O95674); CDP-diacylglycerol--glycerol-3-phosphate 3-phosphatidyltransferase, mitochondrial (PGS1, Q32NB8); Phosphatidylglycerophosphatase and protein-tyrosine phosphatase 1 (PTPMT1, Q8WUK0); Cardiolipin synthase (CRLS1, Q9UJA2); Glycerol-3-phosphate acyltransferase

Genes in the diagram
GPAM

Metabolites
Coenzyme A; Cytidine monophosphate; Cytidine triphosphate; Dihydroxyacetone phosphate; Glycerol 3-phosphate; Hydrogen Ion; LysoPA(8:0/0:0); NAD; NADH; Octanoyl-CoA; PA(8:0/13:0); PG(16:0/16:0); Phosphate; Pyrophosphate; Tridecanoyl-CoA; Water

References
PMID 16678169, PMID 21173190, PMID 22409430, PMID 18238778, PMID 16460752, PMID 24549054, PMID 7772607, PMID 14702039, PMID 17974005